Tropane, piperidine and pyridine alkaloid biosynthesis in Desulfovibrio vulgaris (strain Miyazaki F / DSM 19637)
Subsystem of Path2Models BMID000000140595, a genome-scale metabolic model of Desulfovibrio vulgaris (strain Miyazaki F / DSM 19637). It holds 2 reactions and 3 genes.
The model assigns no subsystems; reactions are grouped by the KEGG pathway of their KEGG reaction, so a group may be only a fragment of its pathway. Arrows are two-way because the pipeline did not curate directions.

- 2-oxoglutarate + L-phenylalanine <-> keto-phenylpyruvate + L-glutamate in the intracellular. L-Phenylalanine:2-oxoglutarate aminotransferase (EC 2.6.1.1, 2.6.1.24, 2.6.1.42, 2.6.1.5, 2.6.1.57, 2.6.1.58, 2.6.1.60, 2.6.1.7, 2.6.1.9), encoded by DvMF_0908 or DvMF_2204 or DvMF_2889. KEGG R00694.
- pyruvate + L-phenylalanine <-> keto-phenylpyruvate + L-alanine zwitterion in the intracellular. L-phenylalanine:pyruvate aminotransferase (EC 2.6.1.58), encoded by DvMF_0908 or DvMF_2204 or DvMF_2889. KEGG R00692.